AGORA2 Veillonella sp ACP1: Transport, periplasmatic (part 2 of 2)
Organism: Veillonella sp ACP1
262 reactions.

reaction | equation | compartment | EC | gene rule | PMID
h2s transport (diffusion), periplasmatic | Hydrogen sulfide [periplasm] <=> Hydrogen sulfide [cytosol] | several | - | - | -
hydrogen transport, periplasmatic | Hydrogen [cytosol] <=> Hydrogen [periplasm] | several | - | - | -
Hydrogen diffusion extracellular to periplasm | Hydrogen [extracellular space] <=> Hydrogen [periplasm] | several | - | - | -
hexanesulfonate diffusion extracellular to periplasm | hexanesulfonate [extracellular space] <=> hexanesulfonate [periplasm] | several | - | - | -
hexanesulfonate transport via ABC system, periplasmatic | ATP [cytosol] + H2O [cytosol] + hexanesulfonate [periplasm] => ADP [cytosol] + H+ [cytosol] + hexanesulfonate [cytosol] + phosphate [cytosol] | several | - | - | -
Mercury (Hg+2) ABC transporter, periplasmatic | ATP [cytosol] + H2O [cytosol] + Hg2+ [cytosol] => ADP [cytosol] + H+ [cytosol] + Hg2+ [periplasm] + phosphate [cytosol] | several | - | - | -
Hg2+ diffusion extracellular to periplasm | Hg2+ [extracellular space] <=> Hg2+ [periplasm] | several | - | - | -
Hypoxanthine diffusion extracellular to periplasm | Hypoxanthine [extracellular space] <=> Hypoxanthine [periplasm] | several | - | - | -
Hypoxanthine Transport, periplasmatic | Hypoxanthine [periplasm] <=> Hypoxanthine [cytosol] | several | - | - | -
proton diffusion extracellular to periplasm | H+ [extracellular space] <=> H+ [periplasm] | several | - | - | -
L-isoleucine diffusion extracellular to periplasm | L-isoleucine [extracellular space] <=> L-isoleucine [periplasm] | several | - | - | -
L-isoleucine transport via ABC system, periplasmatic | ATP [cytosol] + H2O [cytosol] + L-isoleucine [periplasm] => ADP [cytosol] + H+ [cytosol] + L-isoleucine [cytosol] + phosphate [cytosol] | several | - | - | -
L-isoleucine reversible transport via proton symport, periplasmatic | H+ [periplasm] + L-isoleucine [periplasm] <=> H+ [cytosol] + L-isoleucine [cytosol] | several | - | - | -
Isethionic acid diffusion extracellular to periplasm | Isethionic acid [extracellular space] <=> Isethionic acid [periplasm] | several | - | - | -
isethionate transport via ABC system, periplasmatic | ATP [cytosol] + H2O [cytosol] + Isethionic acid [periplasm] => ADP [cytosol] + H+ [cytosol] + Isethionic acid [cytosol] + phosphate [cytosol] | several | - | - | -
potassium diffusion extracellular to periplasm | potassium [extracellular space] <=> potassium [periplasm] | several | - | - | -
potassium transport via uniport reversible (facilitated diffusion), periplasmatic | potassium [periplasm] <=> potassium [cytosol] | several | - | - | -
potassium proton antiporter irreversible, periplasmatic | H+ [periplasm] + potassium [cytosol] => H+ [cytosol] + potassium [periplasm] | several | - | - | -
D-lactate diffusion extracellular to periplasm | D-lactate [extracellular space] <=> D-lactate [periplasm] | several | - | - | -
D-Lactate Transport via Proton Symport, periplasmatic | H+ [periplasm] + D-lactate [periplasm] <=> H+ [cytosol] + D-lactate [cytosol] | several | - | - | -
L-lactate diffusion extracellular to periplasm | L-lactate [extracellular space] <=> L-lactate [periplasm] | several | - | - | -
L-Lactate Reversible Transport via Proton Symport, periplasmatic | H+ [periplasm] + L-lactate [periplasm] <=> H+ [cytosol] + L-lactate [cytosol] | several | - | - | -
L-cysteate(1-) diffusion extracellular to periplasm | L-cysteate(1-) [extracellular space] <=> L-cysteate(1-) [periplasm] | several | - | - | -
L-cysteate transport via ABC system, periplasmatic | L-cysteate(1-) [periplasm] + ATP [cytosol] + H2O [cytosol] => L-cysteate(1-) [cytosol] + ADP [cytosol] + H+ [cytosol] + phosphate [cytosol] | several | - | - | -
L-leucine diffusion extracellular to periplasm | L-leucine [extracellular space] <=> L-leucine [periplasm] | several | - | - | -
L-leucine transport via ABC system, periplasmatic | ATP [cytosol] + H2O [cytosol] + L-leucine [periplasm] => ADP [cytosol] + H+ [cytosol] + L-leucine [cytosol] + phosphate [cytosol] | several | - | - | -
L-leucine reversible transport via proton symport, periplasmatic | H+ [periplasm] + L-leucine [periplasm] <=> H+ [cytosol] + L-leucine [cytosol] | several | - | - | -
L-lysine diffusion extracellular to periplasm | L-lysine [extracellular space] <=> L-lysine [periplasm] | several | - | - | -
L-lysine reversible transport via proton symport, periplasmatic | H+ [periplasm] + L-lysine [periplasm] <=> H+ [cytosol] + L-lysine [cytosol] | several | - | - | -
Maltose diffusion extracellular to periplasm | Maltose [extracellular space] <=> Maltose [periplasm] | several | - | - | -
maltose transport via PEP:Pyr PTS, periplasmatic | Maltose [periplasm] + Phosphoenolpyruvate [cytosol] => Maltose 6-phosphate [cytosol] + Pyruvate [cytosol] | several | - | - | -
(S)-malate(2-) diffusion extracellular to periplasm | L-malate [extracellular space] <=> L-malate [periplasm] | several | - | - | -
na1[c]/malate symporter, periplasmatic | L-malate [periplasm] + Sodium [periplasm] <=> L-malate [cytosol] + Sodium [cytosol] | several | - | - | -
L-malate reversible transport via proton symport, periplasmatic | H+ [periplasm] + L-malate [periplasm] <=> H+ [cytosol] + L-malate [cytosol] | several | - | - | -
D-Mannose diffusion extracellular to periplasm | D-Mannose [extracellular space] <=> D-Mannose [periplasm] | several | - | - | -
D-mannose transport via PEP:Pyr PTS, periplasmatic | D-Mannose [periplasm] + Phosphoenolpyruvate [cytosol] => D-Mannose 6-phosphate [cytosol] + Pyruvate [cytosol] | several | - | - | -
L-methionyl-L-alanine diffusion extracellular to periplasm | L-methionyl-L-alanine [extracellular space] <=> L-methionyl-L-alanine [periplasm] | several | - | - | -
L-methionyl-L-alanine transport via ABC system, periplasmatic | ATP [cytosol] + H2O [cytosol] + L-methionyl-L-alanine [periplasm] => ADP [cytosol] + H+ [cytosol] + L-methionyl-L-alanine [cytosol] + phosphate [cytosol] | several | - | - | -
L-methionine-R-sulfoxide diffusion extracellular to periplasm | L-methionine-R-sulfoxide [extracellular space] <=> L-methionine-R-sulfoxide [periplasm] | several | - | - | -
L-methionine R-oxide transport via ABC system, periplasmatic | ATP [cytosol] + H2O [cytosol] + L-methionine-R-sulfoxide [periplasm] => ADP [cytosol] + H+ [cytosol] + L-methionine-R-sulfoxide [cytosol] + phosphate [cytosol] | several | - | - | -
L-Methionine Sulfoxide diffusion extracellular to periplasm | L-Methionine Sulfoxide [extracellular space] <=> L-Methionine Sulfoxide [periplasm] | several | - | - | -
L-methionine S-oxide transport via ABC system, periplasmatic | ATP [cytosol] + H2O [cytosol] + L-Methionine Sulfoxide [periplasm] => ADP [cytosol] + H+ [cytosol] + L-Methionine Sulfoxide [cytosol] + phosphate [cytosol] | several | - | - | -
D-Methionine diffusion extracellular to periplasm | D-Methionine [extracellular space] <=> D-Methionine [periplasm] | several | - | - | -
D-methionine transport via ABC system, periplasmatic | ATP [cytosol] + H2O [cytosol] + D-Methionine [periplasm] => ADP [cytosol] + H+ [cytosol] + D-Methionine [cytosol] + phosphate [cytosol] | several | - | - | -
L-methionine diffusion extracellular to periplasm | L-methionine [extracellular space] <=> L-methionine [periplasm] | several | - | - | -
L-methionine transport via ABC system, periplasmatic | ATP [cytosol] + H2O [cytosol] + L-methionine [periplasm] => ADP [cytosol] + H+ [cytosol] + L-methionine [cytosol] + phosphate [cytosol] | several | - | - | -
magnesium diffusion extracellular to periplasm | magnesium [extracellular space] <=> magnesium [periplasm] | several | - | - | -
magnesium transport via ABC system, periplasmatic | ATP [cytosol] + H2O [cytosol] + magnesium [periplasm] => ADP [cytosol] + H+ [cytosol] + magnesium [cytosol] + phosphate [cytosol] | several | - | - | -
magnesium transport in/out via permease (no H+), periplasmatic | magnesium [cytosol] <=> magnesium [periplasm] | several | - | - | -
Mn2+ diffusion extracellular to periplasm | Mn2+ [extracellular space] <=> Mn2+ [periplasm] | several | - | - | -
manganese transport via ABC system, periplasmatic | ATP [cytosol] + H2O [cytosol] + Mn2+ [periplasm] => ADP [cytosol] + H+ [cytosol] + Mn2+ [cytosol] + phosphate [cytosol] | several | - | - | -
manganese transport in via proton symport, periplasmatic | H+ [periplasm] + Mn2+ [periplasm] => H+ [cytosol] + Mn2+ [cytosol] | several | - | - | -
D-Mannitol diffusion extracellular to periplasm | D-Mannitol [extracellular space] <=> D-Mannitol [periplasm] | several | - | - | -
mannitol transport via PEP:Pyr PTS, periplasmatic | D-Mannitol [periplasm] + Phosphoenolpyruvate [cytosol] => D-Mannitol 1-phosphate [cytosol] + Pyruvate [cytosol] | several | - | - | -
3-(n-Morpholino)Propanesulfonic Acid diffusion extracellular to periplasm | 3-(n-Morpholino)Propanesulfonic Acid [extracellular space] <=> 3-(n-Morpholino)Propanesulfonic Acid [periplasm] | several | - | - | -
MOPS transport via ABC system, periplasmatic | ATP [cytosol] + H2O [cytosol] + 3-(n-Morpholino)Propanesulfonic Acid [periplasm] => ADP [cytosol] + H+ [cytosol] + 3-(n-Morpholino)Propanesulfonic Acid [cytosol] + phosphate [cytosol] | several | - | - | -
methanesulfonate diffusion extracellular to periplasm | methanesulfonate [extracellular space] <=> methanesulfonate [periplasm] | several | - | - | -
methanesulfonate transport via ABC system (periplasm), periplasmatic | ATP [cytosol] + H2O [cytosol] + methanesulfonate [periplasm] => ADP [cytosol] + H+ [cytosol] + methanesulfonate [cytosol] + phosphate [cytosol] | several | - | - | -
Sodium diffusion extracellular to periplasm | Sodium [extracellular space] <=> Sodium [periplasm] | several | - | - | -
Nicotinic acid transport by proton symport reversible, periplasmatic | H+ [cytosol] + Nicotinate [cytosol] <=> H+ [periplasm] + Nicotinate [periplasm] | several | - | - | -
Nicotinate diffusion extracellular to periplasm | Nicotinate [extracellular space] <=> Nicotinate [periplasm] | several | - | - | -
sodium transport out via proton antiport, periplasmatic | H+ [periplasm] + Sodium [cytosol] => H+ [cytosol] + Sodium [periplasm] | several | - | - | -
Nitrosochloramphenicol diffusion extracellular to periplasm | Nitrosochloramphenicol [extracellular space] <=> Nitrosochloramphenicol [periplasm] | several | - | - | -
Nitrosochloramphenicol transport, reversible, hypothetical reaction, periplasmatic | Nitrosochloramphenicol [periplasm] <=> Nitrosochloramphenicol [cytosol] | several | - | - | -
Transport of Ammonium ion, periplasmatic | Ammonium [periplasm] <=> Ammonium [cytosol] | several | - | - | -
Ammonium diffusion extracellular to periplasm | Ammonium [extracellular space] <=> Ammonium [periplasm] | several | - | - | -
Nitrazepam, Benzalin, Neozepam diffusion extracellular to periplasm | Nitrazepam, Benzalin, Neozepam [extracellular space] <=> Nitrazepam, Benzalin, Neozepam [periplasm] | several | - | - | -
Nitrazepam transport, reversible, hypothetical reaction, periplasmatic | Nitrazepam, Benzalin, Neozepam [periplasm] <=> Nitrazepam, Benzalin, Neozepam [cytosol] | several | - | - | -
O2 transport in via diffusion, periplasmatic | O2 [periplasm] => O2 [cytosol] | several | - | - | -
O2 diffusion extracellular to periplasm | O2 [extracellular space] <=> O2 [periplasm] | several | - | - | -
Oxaloacetate diffusion extracellular to periplasm | Oxaloacetate [extracellular space] <=> Oxaloacetate [periplasm] | several | 5.3.2.2 | - | -
Oxaloacetate transport in via proton symport reversible, periplasmatic | H+ [periplasm] + Oxaloacetate [periplasm] <=> H+ [cytosol] + Oxaloacetate [cytosol] | several | - | - | -
octadecanoate (n-C18:0) diffusion extracellular to periplasm | octadecanoate (n-C18:0) [extracellular space] <=> octadecanoate (n-C18:0) [periplasm] | several | - | - | -
Octadecanoate transport via proton symport, periplasmatic | H+ [periplasm] + octadecanoate (n-C18:0) [periplasm] => H+ [cytosol] + octadecanoate (n-C18:0) [cytosol] | several | - | - | -
Lead diffusion extracellular to periplasm | Lead [extracellular space] <=> Lead [periplasm] | several | - | - | -
Lead (Pb+2) ABC transporter, periplasmatic | ATP [cytosol] + H2O [cytosol] + Lead [cytosol] => ADP [cytosol] + H+ [cytosol] + Lead [periplasm] + phosphate [cytosol] | several | - | - | -
Protoheme diffusion extracellular to periplasm | Protoheme [extracellular space] <=> Protoheme [periplasm] | several | - | - | -
Heme transport via ABC system, periplasmatic | ATP [cytosol] + H2O [cytosol] + Protoheme [periplasm] => ADP [cytosol] + H+ [cytosol] + Protoheme [cytosol] + phosphate [cytosol] | several | - | - | -
L-phenylalanine diffusion extracellular to periplasm | L-phenylalanine [extracellular space] <=> L-phenylalanine [periplasm] | several | - | - | -
L-phenylalanine reversible transport via proton symport, periplasmatic | H+ [periplasm] + L-phenylalanine [periplasm] <=> H+ [cytosol] + L-phenylalanine [cytosol] | several | - | - | -
Transport of Orthophosphate, periplasmatic | H+ [periplasm] + phosphate [periplasm] <=> H+ [cytosol] + phosphate [cytosol] | several | - | - | -
hydrogenphosphate diffusion extracellular to periplasm | phosphate [extracellular space] <=> phosphate [periplasm] | several | - | - | -
(R)-Pantothenate diffusion extracellular to periplasm | (R)-Pantothenate [extracellular space] <=> (R)-Pantothenate [periplasm] | several | - | - | -
Pantothenate transport via ECF transporter, periplasmatic | ATP [cytosol] + H2O [cytosol] + (R)-Pantothenate [periplasm] => ADP [cytosol] + H+ [cytosol] + phosphate [cytosol] + (R)-Pantothenate [cytosol] | several | - | - | -
Propionate transport via proton symport reversible, periplasmatic | H+ [cytosol] + Propionate [cytosol] <=> H+ [periplasm] + Propionate [periplasm] | several | - | - | -
propionate diffusion extracellular to periplasm | Propionate [extracellular space] <=> Propionate [periplasm] | several | - | - | -
Diphosphate export via proton symport, periplasmatic | H+ [cytosol] + Diphosphate [cytosol] => H+ [periplasm] + Diphosphate [periplasm] | several | - | - | -
Diphosphate diffusion extracellular to periplasm | Diphosphate [extracellular space] <=> Diphosphate [periplasm] | several | - | - | -
L-proline diffusion extracellular to periplasm | L-proline [extracellular space] <=> L-proline [periplasm] | several | - | - | -
proline transporter, periplasmatic | Sodium [periplasm] + L-proline [periplasm] <=> Sodium [cytosol] + L-proline [cytosol] | several | - | - | -
Putrescine diffusion extracellular to periplasm | Putrescine [extracellular space] <=> Putrescine [periplasm] | several | - | - | -
putrescine transport in via proton symport, periplasmatic | H+ [periplasm] + Putrescine [periplasm] => H+ [cytosol] + Putrescine [cytosol] | several | - | - | -
pyruvate diffusion extracellular to periplasm | Pyruvate [extracellular space] <=> Pyruvate [periplasm] | several | - | - | -
D-ribose diffusion extracellular to periplasm | D-ribose [extracellular space] <=> D-ribose [periplasm] | several | - | - | -
D-ribose transport via ABC system, periplasmatic | ATP [cytosol] + H2O [cytosol] + D-ribose [periplasm] => ADP [cytosol] + H+ [cytosol] + phosphate [cytosol] + D-ribose [cytosol] | several | 3.6.3.17 | - | -
D-ribose transport out via ABC system, periplasmatic | ATP [cytosol] + H2O [cytosol] + D-ribose [cytosol] => ADP [cytosol] + H+ [cytosol] + phosphate [cytosol] + D-ribose [periplasm] | several | - | - | -
Salicin diffusion extracellular to periplasm | Salicin [extracellular space] <=> Salicin [periplasm] | several | - | - | -
salicin transport via PEP:Pyr PTS, periplasmatic | Phosphoenolpyruvate [cytosol] + Salicin [periplasm] => Pyruvate [cytosol] + Salicin 6-phosphate [cytosol] | several | - | - | -
D-glucitol diffusion extracellular to periplasm | D-glucitol [extracellular space] <=> D-glucitol [periplasm] | several | - | - | -
D sorbitol transport via PEPPyr PTS, periplasmatic | Phosphoenolpyruvate [cytosol] + D-glucitol [periplasm] => Pyruvate [cytosol] + D-Sorbitol 6-phosphate [cytosol] | several | - | - | -
D-serine diffusion extracellular to periplasm | D-serine [extracellular space] <=> D-serine [periplasm] | several | - | - | -
d_Serine transport via proton symport, periplasmatic | H+ [periplasm] + D-serine [periplasm] <=> H+ [cytosol] + D-serine [cytosol] | several | - | - | -
L-serine diffusion extracellular to periplasm | L-serine [extracellular space] <=> L-serine [periplasm] | several | - | - | -
L-serine reversible transport via proton symport, periplasmatic | H+ [periplasm] + L-serine [periplasm] <=> H+ [cytosol] + L-serine [cytosol] | several | - | - | -
sulfate diffusion extracellular to periplasm | sulfate [extracellular space] <=> sulfate [periplasm] | several | - | - | -
sulfate transport in via proton symport, periplasmatic | H+ [periplasm] + sulfate [periplasm] <=> H+ [cytosol] + sulfate [cytosol] | several | - | - | -
Spermidine diffusion extracellular to periplasm | Spermidine [extracellular space] <=> Spermidine [periplasm] | several | - | - | -
spermidine transport via ABC system, periplasmatic | ATP [cytosol] + H2O [cytosol] + Spermidine [periplasm] => ADP [cytosol] + H+ [cytosol] + phosphate [cytosol] + Spermidine [cytosol] | several | 3.6.3.31 | - | -
Succinate diffusion extracellular to periplasm | Succinate [extracellular space] <=> Succinate [periplasm] | several | - | - | -
succinate transport via proton symport, periplasmatic | H+ [periplasm] + Succinate [periplasm] <=> H+ [cytosol] + Succinate [cytosol] | several | - | - | -
Sucrose diffusion extracellular to periplasm | Sucrose [extracellular space] <=> Sucrose [periplasm] | several | - | - | -
sucrose transport via PEP:Pyr PTS, periplasmatic | Phosphoenolpyruvate [cytosol] + Sucrose [periplasm] => Pyruvate [cytosol] + Sucrose 6-phosphate [cytosol] | several | - | - | -
sulfoacetate diffusion extracellular to periplasm | sulfoacetate [extracellular space] <=> sulfoacetate [periplasm] | several | - | - | -
sulfoacetate transport via ABC system, periplasmatic | ATP [cytosol] + H2O [cytosol] + sulfoacetate [periplasm] => ADP [cytosol] + H+ [cytosol] + phosphate [cytosol] + sulfoacetate [cytosol] | several | - | - | -
Taurine diffusion extracellular to periplasm | Taurine [extracellular space] <=> Taurine [periplasm] | several | - | - | -
taurine transport via ABC system, periplasmatic | ATP [cytosol] + H2O [cytosol] + Taurine [periplasm] => ADP [cytosol] + H+ [cytosol] + phosphate [cytosol] + Taurine [cytosol] | several | 3.6.3.36 | - | -
Thiamin diffusion extracellular to periplasm | Thiamin [extracellular space] <=> Thiamin [periplasm] | several | - | - | -
thiamine transport via ABC system, periplasmatic | ATP [cytosol] + H2O [cytosol] + Thiamin [periplasm] => ADP [cytosol] + H+ [cytosol] + phosphate [cytosol] + Thiamin [cytosol] | several | - | - | -
Trehalose diffusion extracellular to periplasm | Trehalose [extracellular space] <=> Trehalose [periplasm] | several | - | - | -
trehalose transport via PEP:Pyr PTS, periplasmatic | Phosphoenolpyruvate [cytosol] + Trehalose [periplasm] => Pyruvate [cytosol] + alpha,alpha-Trehalose 6-phosphate [cytosol] | several | 2.7.1.69 | - | -
tetradecanoate (n-C14:0) diffusion extracellular to periplasm | tetradecanoate (n-C14:0) [extracellular space] <=> tetradecanoate (n-C14:0) [periplasm] | several | - | - | -
Tetradecanoate transport via proton symport, periplasmatic | H+ [periplasm] + tetradecanoate (n-C14:0) [periplasm] => H+ [cytosol] + tetradecanoate (n-C14:0) [cytosol] | several | - | - | -
L-tyrosine diffusion extracellular to periplasm | L-tyrosine [extracellular space] <=> L-tyrosine [periplasm] | several | - | - | -
L-tyrosine reversible transport via proton symport, periplasmatic | H+ [periplasm] + L-tyrosine [periplasm] <=> H+ [cytosol] + L-tyrosine [cytosol] | several | - | - | -
uracil diffusion extracellular to periplasm | uracil [extracellular space] <=> uracil [periplasm] | several | - | - | -
uracil transport in via proton symport, periplasmatic | H+ [periplasm] + uracil [periplasm] => H+ [cytosol] + uracil [cytosol] | several | - | - | -
L-valine diffusion extracellular to periplasm | L-valine [extracellular space] <=> L-valine [periplasm] | several | - | - | -
L-valine transport via ABC system, periplasmatic | ATP [cytosol] + H2O [cytosol] + L-valine [periplasm] => ADP [cytosol] + H+ [cytosol] + phosphate [cytosol] + L-valine [cytosol] | several | - | - | -
L-valine reversible transport via proton symport, periplasmatic | H+ [periplasm] + L-valine [periplasm] <=> H+ [cytosol] + L-valine [cytosol] | several | - | - | -
Xanthine diffusion extracellular to periplasm | Xanthine [extracellular space] <=> Xanthine [periplasm] | several | - | - | -
xanthine transport in via proton symport, periplasmatic | H+ [periplasm] + Xanthine [periplasm] <=> H+ [cytosol] + Xanthine [cytosol] | several | - | - | -
Zinc diffusion extracellular to periplasm | Zinc [extracellular space] <=> Zinc [periplasm] | several | - | - | -
zinc transport via ABC system, periplasmatic | ATP [cytosol] + H2O [cytosol] + Zinc [periplasm] => ADP [cytosol] + H+ [cytosol] + phosphate [cytosol] + Zinc [cytosol] | several | 3.6.3.5 | - | -